One subsystem of 525381.4 (emmamglass/PATHGENN), a genome-scale metabolic model of Streptococcus pneumoniae TCH8431/19A: 28 reactions and 40 genes.
The model file names no subsystems; reactions are grouped by the subsystem or pathway that their identifiers have in BiGG, VMH, KEGG or MetaCyc, so a group may be only a fragment of its pathway.
The model names genes by KEGG entries, such as snd:MYY_2077. These are probably homologs, not this organism's own genes.

1. ALCOHOL-DEHYDROG-RXN, EC 1.1.1.1, 1.1.1.71
   Ethanol + NAD <-> NADH + H+ + Acetaldehyde  (cytosol)
   Genes: snd:MYY_2077 or spd:SPD_1834 or std:SPPN_10495 or sne:SPN23F02730 or spn:SP_1855

2. Alpha-D-Glucose-1-Phosphate Phosphohydrolase, EC 3.1.3.10
   H2O + Glucose-1-phosphate -> Phosphate + ALPHA-D-GLUCOSE  (cytosol)
   Genes: snt:SPT_1884

3. ATP:alpha-D-glucose 6-phosphotransferase, EC 2.7.1.1, 2.7.1.2
   ATP + ALPHA-D-GLUCOSE <-> 6-O-phosphonato-alpha-D-glucopyranose + ADP + H+  (cytosol)
   Genes: cbe:Cbei_4565 or snt:SPT_0692 or sui:SSUJS14_0202 or fmo:C4N19_01680 or myl:C3E77_01360

4. Protein-N(pai)-phosphohistidine:sugar N(pai)-phosphotransferase, EC 2.7.1.69
   Protein N-pros-phosphohistidine + ALPHA-D-GLUCOSE <-> Protein histidine + 6-O-phosphonato-alpha-D-glucopyranose  (cytosol)
   Genes: snt:SPT_1622

5. Protein-N(pai)-phosphohistidine:sugar N(pai)-phosphotransferase, EC 2.7.1.69
   Ursin + Protein N-pros-phosphohistidine <-> Arbutin-6P + Protein histidine  (cytosol)
   Genes: cbei:LF65_00757

6. Arbutin 6-phosphate glucohydrolase, EC 3.2.1.86
   Arbutin-6P + H2O <-> Quinol + beta-D-Glucose 6-phosphate  (cytosol)
   Genes: snt:SPT_0608 or sof:NCTC11214_02786 or spd:SPD_0247 or sjj:SPJ_2027 or snt:SPT_0751

7. Glucokinase, EC 2.7.1.1, 2.7.1.2
   ATP + beta-D-Glucose <-> beta-D-Glucose 6-phosphate + ADP + H+  (cytosol)
   Genes: cbe:Cbei_4565 or snt:SPT_0692 or sui:SSUJS14_0202 or fmo:C4N19_01680 or myl:C3E77_01360

8. Salicin 6-phosphate glucohydrolase, EC 3.2.1.86
   Salicin-6P + H2O <-> Saligenin + beta-D-Glucose 6-phosphate  (cytosol)
   Genes: snt:SPT_0608 or sof:NCTC11214_02786 or spd:SPD_0247 or sjj:SPJ_2027 or snt:SPT_0751

9. Glucose-6-Phosphate Isomerase, EC 5.1.3.15, 5.3.1.9
   D-glucose-6-phosphate <-> beta-D-Glucose 6-phosphate  (cytosol)
   Genes: snc:HMPREF0837_10068

10. Glucose-6-Phosphate Isomerase, EC 5.3.1.9
   beta-D-Glucose 6-phosphate <-> D-fructose-6-phosphate  (cytosol)
   Genes: snc:HMPREF0837_10068

11. Protein-N(pai)-phosphohistidine:sugar N(pai)-phosphotransferase, EC 2.7.1.69
   Salicin + Protein N-pros-phosphohistidine <-> Salicin-6P + Protein histidine  (cytosol)
   Genes: cbei:LF65_00757

12. RXN-6182, EC 5.3.1.9
   6-O-phosphonato-alpha-D-glucopyranose <-> 6-O-phosphonato-beta-D-fructofuranose  (cytosol)
   Genes: snc:HMPREF0837_10068

13. 6-phosphofructokinase, EC 2.7.1.11
   ATP + 6-O-phosphonato-beta-D-fructofuranose <-> ADP + H+ + 1,6-di-O-phosphonato-beta-D-fructofuranose  (cytosol)
   Genes: spnn:T308_06120

14. 1,6-Diphosphofructose aldolase, EC 4.1.2.13
   1,6-di-O-phosphonato-beta-D-fructofuranose <-> Glycerone-phosphate + Glyceraldehyde3-phosphate  (cytosol)
   Genes: spn:SP_0605

15. Triosephosphate Isomerase, EC 5.3.1.1
   Glyceraldehyde3-phosphate <-> Glycerone-phosphate  (cytosol)
   Genes: spn:SP_1574

16. D-glyceraldehyde 3-phosphate:NADP+ oxidoreductase, EC 1.2.1.9
   H2O + NADP + Glyceraldehyde3-phosphate <-> NADPH + 2 H+ + 3-Phosphoglycerate  (cytosol)
   Genes: snt:SPT_1165

17. 3-PGK, EC 2.7.2.3
   3-Phosphoglycerate + ATP <-> 1,3-Bisphospho-D-glycerate + ADP  (cytosol)
   Genes: spw:SPCG_0477 or dsd:GD606_04755

18. 3-phosphoglyceraldehyde dehydrogenase, EC 1.2.1.12, 1.2.1.59
   NAD + Phosphate + Glyceraldehyde3-phosphate <-> NADH + H+ + 1,3-Bisphospho-D-glycerate  (cytosol)
   Genes: sjj:SPJ_2020

19. 2-Phospho-D-glycerate 2,3-phosphomutase, EC 5.4.2.1, 5.4.2.11, 5.4.2.12
   3-Phosphoglycerate <-> 2-Phospho-D-glycerate  (cytosol)
   Genes: spw:SPCG_1628

20. 14-3-2-protein, EC 4.2.1.11
   2-Phospho-D-glycerate <-> H2O + Phosphoenolpyruvate  (cytosol)
   Genes: spn:SP_1128

21. ATP:pyruvate 2-O-phosphotransferase, EC 2.7.1.40
   ADP + Phosphoenolpyruvate + H+ <-> ATP + Pyruvate  (cytosol)
   Genes: snt:SPT_1302

22. pyruvate dehydrogenase E1 component alpha subunit, EC 1.2.4.1, 2.2.1.6, 4.1.1.1
   TPP + Pyruvate + H+ -> 2-Hydroxyethyl-ThPP + CO2  (cytosol)
   Genes: spn:SP_1163 or spn:SP_0446 or spn:SP_1164 or spn:SP_0445

23. 2-(alpha-Hydroxyethyl)thiamine diphosphate:lipoamide, EC 1.2.4.1
   Lipoamide + 2-Hydroxyethyl-ThPP <-> TPP + S-Acetyldihydrolipoamide  (cytosol)
   Genes: spn:SP_1163 or spn:SP_1164

24. DIHYDLIPACETRANS-RXN, EC 2.3.1.12
   Acetyl-CoA + Dihydrolipoamide <-> CoA + S-Acetyldihydrolipoamide  (cytosol)
   Genes: snt:SPT_1188

25. (S)-Lactate:NAD+ oxidoreductase, EC 1.1.1.27
   L-Lactate + NAD <-> NADH + Pyruvate + H+  (cytosol)
   Genes: spn:SP_1220

26. Phosphoglucomutase, EC 5.4.2.2, 5.4.2.5
   Glucose-1-phosphate <-> D-glucose-6-phosphate  (cytosol)
   Genes: sjj:SPJ_1399 or salx:SALLE_v1c03860

27. Enzyme N6-(Dihydrolipoyl)Lysine:Nad+ Oxidoreductase; Dihydrolipoyl Dehydrogenase, EC 1.8.1.4
   Dihydrolipoamide-E + NAD <-> Enzyme N6-(lipoyl)lysine + NADH + H+  (cytosol)
   Genes: spd:SPD_1025

28. Aldose 1-epimerase, EC 5.1.3.3
   D-Glucose <-> beta-D-Glucose  (cytosol)
   Genes: ssv:SSU98_0443 or snt:SPT_0103

Genes: spw:SPCG_0477, dsd:GD606_04755, spn:SP_0605, snd:MYY_2077, spd:SPD_1834, std:SPPN_10495, sne:SPN23F02730, spn:SP_1855, snt:SPT_1165, cbe:Cbei_4565, snt:SPT_0692, sui:SSUJS14_0202, fmo:C4N19_01680, myl:C3E77_01360, spn:SP_1163, spn:SP_0446, spn:SP_1164, spn:SP_0445, snt:SPT_0608, sof:NCTC11214_02786, spd:SPD_0247, sjj:SPJ_2027, snt:SPT_0751, sjj:SPJ_2020, snt:SPT_1884, sjj:SPJ_1399, salx:SALLE_v1c03860, spd:SPD_1025, spn:SP_1574, snt:SPT_1188, spw:SPCG_1628, spn:SP_1220, snt:SPT_1302, snt:SPT_1622, cbei:LF65_00757, ssv:SSU98_0443, snt:SPT_0103, snc:HMPREF0837_10068, spn:SP_1128, spnn:T308_06120

Subsystem: Glycolysis / Gluconeogenesis